Cardiolipin Biosynthesis CL(a-13:0/i-13:0/i-13:0/a-21:0)[rac] (SMP0379586)

Organism: Homo sapiens
Category: Metabolite Pathway / Metabolic

Summary
Cardiolipin (CL) is an important component of the inner mitochondrial membrane where it constitutes about 20% of the total lipid composition. It is essential for the optimal function of numerous enzymes that are involved in mitochondrial energy metabolism (Wikipedia). Cardiolipin biosynthesis occurs mainly in the mitochondria, but there also exists an alternative synthesis route for CDP-diacylglycerol that takes place in the endoplasmic reticulum. This second route may supplement this pathway. All membrane-localized enzymes are coloured dark green in the image. First, dihydroxyacetone phosphate (or glycerone phosphate) from glycolysis is used by the cytosolic enzyme glycerol-3-phosphate dehydrogenase [NAD(+)] to synthesize sn-glycerol 3-phosphate. Second, the mitochondrial outer membrane enzyme glycerol-3-phosphate acyltransferase esterifies an acyl-group to the sn-1 position of sn-glycerol 3-phosphate to form 1-acyl-sn-glycerol 3-phosphate (lysophosphatidic acid or LPA). Third, the enzyme 1-acyl-sn-glycerol-3-phosphate acyltransferase converts LPA into phosphatidic acid (PA or 1,2-diacyl-sn-glycerol 3-phosphate) by esterifying an acyl-group to the sn-2 position of the glycerol backbone. PA is then transferred to the inner mitochondrial membrane to continue cardiolipin synthesis. Fourth, magnesium-dependent phosphatidate cytidylyltransferase catalyzes the conversion of PA into CDP-diacylglycerol. Fifth, CDP-diacylglycerol--glycerol-3-phosphate 3-phosphatidyltransferase synthesizes phosphatidylglycerophosphate (PGP). Sixth, phosphatidylglycerophosphatase and protein-tyrosine phosphatase dephosphorylates PGP to form phosphatidylglycerol (PG). Last, cardiolipin synthase catalyzes the synthesis of cardiolipin by transferring a phosphatidyl group from a second CDP-diacylglycerol to PG. It requires a divalent metal cation cofactor.

Reactions among these elements
1. Dihydroxyacetone phosphate + NADH => Glycerol 3-phosphate + NAD; catalyst: Glycerol-3-phosphate dehydrogenase [NAD(+)], cytoplasmic (GPD1)
2. Anteisotridecanoyl-CoA + Glycerol 3-phosphate => Coenzyme A + LysoPA(a-13:0/0:0); catalyst: Glycerol-3-phosphate acyltransferase (GPAM)
3. LysoPA(a-13:0/0:0) + Isotridecanoyl-CoA => PA(a-13:0/i-13:0) + Coenzyme A; catalyst: 1-Acyl-sn-glycerol-3-phosphate acyltransferase epsilon (AGPAT5)
4. Cytidine triphosphate + PA(a-13:0/i-13:0) => Pyrophosphate + CDP-DG(a-13:0/i-13:0); catalyst: Phosphatidate cytidylyltransferase 2 (CDS2)
5. CDP-DG(a-13:0/i-13:0) + Glycerol 3-phosphate => PGP(a-13:0/i-13:0) + Cytidine monophosphate; catalyst: CDP-diacylglycerol--glycerol-3-phosphate 3-phosphatidyltransferase, mitochondrial (PGS1)

Proteins
Glycerol-3-phosphate dehydrogenase [NAD(+)], cytoplasmic (GPD1, P21695); 1-Acyl-sn-glycerol-3-phosphate acyltransferase epsilon (AGPAT5, Q9NUQ2); Phosphatidate cytidylyltransferase 2 (CDS2, O95674); CDP-diacylglycerol--glycerol-3-phosphate 3-phosphatidyltransferase, mitochondrial (PGS1, Q32NB8); Phosphatidylglycerophosphatase and protein-tyrosine phosphatase 1 (PTPMT1, Q8WUK0); Cardiolipin synthase (CRLS1, Q9UJA2)

Metabolites
Anteisotridecanoyl-CoA; CDP-DG(a-13:0/i-13:0); CDP-DG(i-13:0/a-21:0); Cytidine monophosphate; Cytidine triphosphate; Dihydroxyacetone phosphate; Glycerol 3-phosphate; Isotridecanoyl-CoA; LysoPA(a-13:0/0:0); NAD; NADH; PA(a-13:0/i-13:0); PG(16:0/16:0); PGP(a-13:0/i-13:0)

References
PMID 16678169, PMID 21173190, PMID 22409430, PMID 16460752, PMID 24549054, PMID 7772607, PMID 14702039, PMID 17974005